Generated by homology with MetaCyc database (JunGeng/Microbiota-D3): sucrose degradation I (sucrose phosphotransferase)
Organism: Streptococcus sp. M143
3 reactions and 3 genes.

reaction | equation | compartment | EC | gene rule | PMID
SUCROSEPHOSPHO-RXN: Enzyme IIscr | Hpr-pi-phospho-L-histidines + sucrose → sucrose 6G-phosphate + -His- | system | 2.7.1.211 | WP_001064517.1 | -
3.2.1.26-RXN: sucrose hydrolase;sucrase;sucrose-6-phosphate hydrolase | sucrose 6G-phosphate + H2O → beta-D-fructofuranose + beta-D-glucose 6-phosphate | system | - | WP_000455341.1 | -
FRUCTOKINASE-RXN: fructokinase;ATP:D-fructose 6-phosphotransferase;manno(fructo)kinase | ATP + beta-D-fructofuranose → ADP + beta-D-fructofuranose 6-phosphate + H+ | system | 2.7.1.4 | WP_000164294.1 | -